Model Exported from COBRA Toolbox (hongzhonglu/yeast_GEM_multi_omics_analysis): Transport [c, er]
Organism: Saccharomyces cerevisiae S288C
26 reactions and 2 genes.

- 1D-myo-inositol 1-phosphate (s_0127) <=> 1D-myo-inositol 1-phosphate (s_0126) in the cytoplasm. 1D-myo-inositol 1-phosphate transport, no gene assigned.
- ADP (s_0394) <=> ADP (s_0395) in the cytoplasm. ADP transport, no gene assigned.
- ATP (s_0434) <=> ATP (s_0435) in the cytoplasm. ATP transport, no gene assigned.
- carbon dioxide (s_0456) <=> carbon dioxide (s_0457) in the cytoplasm. CO2 transport, no gene assigned.
- coenzyme A (s_0529) <=> coenzyme A (s_0530) in the cytoplasm. coenzyme A transport, no gene assigned.
- dolichyl phosphate (s_0645) <=> dolichyl phosphate (s_0646) in the cytoplasm. dolichol phosphate transport, no gene assigned.
- ergosta-5,7,22,24(28)-tetraen-3beta-ol (s_0662) <=> ergosta-5,7,22,24(28)-tetraen-3beta-ol (s_0663) in the cytoplasm. ergosta-5,6,22,24,(28)-tetraen-3beta-ol transport, no gene assigned.
- ergosterol (s_0667) <=> ergosterol (s_0666) in the cytoplasm. ergosterol transport, no gene assigned.
- H+ (s_0794) <=> H+ (s_0795) in the cytoplasm. H+ diffusion, no gene assigned.
- hexacosanoyl-CoA (s_0816) <=> hexacosanoyl-CoA (s_0817) in the cytoplasm. hexacosanoyl-CoA transport, no gene assigned.
- mannan (s_1107) <=> mannan (s_1108) in the cytoplasm. mannan transport, no gene assigned.
- NADP(+) (s_1207) <=> NADP(+) (s_1208) in the cytoplasm. NADP(+) transport, no gene assigned.
- NADPH (s_1212) <=> NADPH (s_1213) in the cytoplasm. NADPH transport, no gene assigned.
- oxygen (s_1275) <=> oxygen (s_1276) in the cytoplasm. O2 transport, no gene assigned.
- palmitoyl-CoA (s_1302) <=> palmitoyl-CoA (s_1303) in the cytoplasm. palmitoyl-CoA transport, no gene assigned.
- squalene (s_1447) <=> squalene (s_1448) in the cytoplasm. squalene transport, no gene assigned.
- (S)-2,3-epoxysqualene (s_0038) <=> (S)-2,3-epoxysqualene (s_0037) in the cytoplasm. squalene-2,3-epoxide transport, no gene assigned.
- tetracosanoyl-CoA (s_1479) <=> tetracosanoyl-CoA (s_1480) in the cytoplasm. tetracosanoyl-CoA transport, no gene assigned.
- H2O (s_0803) <=> H2O (s_0804) in the cytoplasm. water diffusion, encoded by AQY2 or AQY1.
- long-chain base backbone (s_3726) => long-chain base backbone (s_3727) in the cytoplasm. long-chain base transport, no gene assigned. pseudo-reaction part of the SLIMEr formalism (PR #112); units in mg/gDWh
- long-chain base phosphate backbone (s_3728) => long-chain base phosphate backbone (s_3729) in the cytoplasm. long-chain base phosphate transport, no gene assigned. pseudo-reaction part of the SLIMEr formalism (PR #112); units in mg/gDWh
- acetate (s_0362) <=> acetate (s_0363) in the cytoplasm. acetate transport, no gene assigned.
- H+ (s_0794) + O-phosphoethanolamine (s_1239) <=> H+ (s_0795) + O-phosphoethanolamine (s_1240) in the cytoplasm. O-phosphoethanolamine transport, no gene assigned.
- UMP (s_1545) <=> UMP (s_3781) in the cytoplasm. UMP transport, no gene assigned.
- glutathione (s_0750) <=> glutathione (s_3831) in the cytoplasm. glutathione transport, no gene assigned.
- UDP-D-glucose (s_1543) <=> UDP-D-glucose (s_4015) in the cytoplasm. UDP-D-glucose transport, no gene assigned.

Genes: AQY2, AQY1